One subsystem of Model Exported from COBRA Toolbox (emilpaulitz/PCM), a genome-scale metabolic model of an organism or community that the file does not name: 1231 reactions and 67 genes (part 31 of 46).

- 2 H2O, water [chloroplast] + 4 H+, proton [chloroplast] + 4 Photon [chloroplast] + 2 Plastoquinone-9 [chloroplast] + 0.0101535 prot_G00236 [chloroplast] + 0.00851752 prot_G00247 [chloroplast] + 0.0043989 prot_G00294 [chloroplast] + 0.00585607 prot_G00357 [chloroplast] + 0.00411388 prot_G00602 [chloroplast] + 0.00354605 prot_G00645 [chloroplast] + 0.00334461 prot_G00899 [chloroplast] + 0.00721216 prot_G00996 [chloroplast] + 0.0106338 prot_G01424 [chloroplast] + 0.0266649 prot_G01623 [chloroplast] + 0.0033811 prot_G01701 [chloroplast] + 0.0170967 prot_G01712 [chloroplast] + 0.0118793 prot_G01719 [chloroplast] + 0.0144323 prot_P56761 [chloroplast] + 0.00342562 prot_P56779 [chloroplast] + 0.00150243 prot_P56781 [chloroplast] + 0.0025454 prot_P56782 [chloroplast] + 0.00239724 prot_P56790 [chloroplast] + 0.00163125 prot_P60129 [chloroplast] + 0.00139477 prot_P61839 [chloroplast] + 0.00161446 prot_P62095 [chloroplast] + 0.00152104 prot_P62100 [chloroplast] + 0.00138054 prot_P62109 [chloroplast] + 0.00172321 prot_P62113 [chloroplast] -> O2, oxygen [chloroplast] + 4 H+, proton [thylakoidLumen] + 2 Plastoquinol-9 [chloroplast]. photosystem II (EC 1.10.3.9), encoded by ATSah_0_CG10560 and ATSah_0_CG10880 and ATSah_0_CG10890 and ATSah_0_CG11620 and ATSah_0_1G15510 and ATSah_0_1G42560 and ATSah_0_1G60130 and ATSah_0_1G70900 and ATSah_0_2G15380 and ATSah_0_2G30860 and ATSah_0_3G30240 and ATSah_0_4G29200 and ATSah_0_5G64760 and AtCg00070 and AtCg00080 and AtCg00220 and AtCg00270 and AtCg00300 and AtCg00550 and AtCg00560 and AtCg00570 and AtCg00580 and AtCg00690 and AtCg00700.
- 2 H2O, water [chloroplast] + 4 H+, proton [chloroplast] + 4 Photon [chloroplast] + 2 Plastoquinone-9 [chloroplast] + 0.0101535 prot_G00236 [chloroplast] + 0.00851752 prot_G00247 [chloroplast] + 0.0043989 prot_G00294 [chloroplast] + 0.00585607 prot_G00357 [chloroplast] + 0.00411388 prot_G00602 [chloroplast] + 0.00354605 prot_G00645 [chloroplast] + 0.00334461 prot_G00899 [chloroplast] + 0.0105954 prot_G00948 [chloroplast] + 0.00721216 prot_G00996 [chloroplast] + 0.0033811 prot_G01591 [chloroplast] + 0.0170967 prot_G01606 [chloroplast] + 0.0266649 prot_G01623 [chloroplast] + 0.0118793 prot_G01662 [chloroplast] + 0.0144323 prot_P56761 [chloroplast] + 0.00342562 prot_P56779 [chloroplast] + 0.00150243 prot_P56781 [chloroplast] + 0.0025454 prot_P56782 [chloroplast] + 0.00239724 prot_P56790 [chloroplast] + 0.00163125 prot_P60129 [chloroplast] + 0.00139477 prot_P61839 [chloroplast] + 0.00161446 prot_P62095 [chloroplast] + 0.00152104 prot_P62100 [chloroplast] + 0.00138054 prot_P62109 [chloroplast] + 0.00172321 prot_P62113 [chloroplast] -> O2, oxygen [chloroplast] + 4 H+, proton [thylakoidLumen] + 2 Plastoquinol-9 [chloroplast]. photosystem II (EC 1.10.3.9), encoded by ATSah_0_CG10150 and ATSah_0_CG10560 and ATSah_0_CG10990 and ATSah_0_CG11090 and ATSah_0_1G15510 and ATSah_0_1G42560 and ATSah_0_1G60130 and ATSah_0_1G70900 and ATSah_0_2G15380 and ATSah_0_2G30860 and ATSah_0_3G30240 and ATSah_0_3G46130 and ATSah_0_4G29200 and AtCg00070 and AtCg00080 and AtCg00220 and AtCg00270 and AtCg00300 and AtCg00550 and AtCg00560 and AtCg00570 and AtCg00580 and AtCg00690 and AtCg00700.
- 2 H2O, water [chloroplast] + 4 H+, proton [chloroplast] + 4 Photon [chloroplast] + 2 Plastoquinone-9 [chloroplast] + 0.0101535 prot_G00236 [chloroplast] + 0.00851752 prot_G00247 [chloroplast] + 0.0043989 prot_G00294 [chloroplast] + 0.00585607 prot_G00357 [chloroplast] + 0.00411388 prot_G00602 [chloroplast] + 0.00354605 prot_G00645 [chloroplast] + 0.00334461 prot_G00899 [chloroplast] + 0.0105954 prot_G00948 [chloroplast] + 0.00721216 prot_G00996 [chloroplast] + 0.0266649 prot_G01623 [chloroplast] + 0.0170967 prot_G01637 [chloroplast] + 0.0118793 prot_G01662 [chloroplast] + 0.0033811 prot_G01673 [chloroplast] + 0.0144323 prot_P56761 [chloroplast] + 0.00342562 prot_P56779 [chloroplast] + 0.00150243 prot_P56781 [chloroplast] + 0.0025454 prot_P56782 [chloroplast] + 0.00239724 prot_P56790 [chloroplast] + 0.00163125 prot_P60129 [chloroplast] + 0.00139477 prot_P61839 [chloroplast] + 0.00161446 prot_P62095 [chloroplast] + 0.00152104 prot_P62100 [chloroplast] + 0.00138054 prot_P62109 [chloroplast] + 0.00172321 prot_P62113 [chloroplast] -> O2, oxygen [chloroplast] + 4 H+, proton [thylakoidLumen] + 2 Plastoquinol-9 [chloroplast]. photosystem II (EC 1.10.3.9), encoded by ATSah_0_CG10150 and ATSah_0_CG10560 and ATSah_0_CG10980 and ATSah_0_CG11100 and ATSah_0_1G15510 and ATSah_0_1G42560 and ATSah_0_1G60130 and ATSah_0_1G70900 and ATSah_0_2G15380 and ATSah_0_2G30860 and ATSah_0_3G30240 and ATSah_0_3G46130 and ATSah_0_4G29200 and AtCg00070 and AtCg00080 and AtCg00220 and AtCg00270 and AtCg00300 and AtCg00550 and AtCg00560 and AtCg00570 and AtCg00580 and AtCg00690 and AtCg00700.
- 2 H2O, water [chloroplast] + 4 H+, proton [chloroplast] + 4 Photon [chloroplast] + 2 Plastoquinone-9 [chloroplast] + 0.0101535 prot_G00236 [chloroplast] + 0.00851752 prot_G00247 [chloroplast] + 0.0043989 prot_G00294 [chloroplast] + 0.00585607 prot_G00357 [chloroplast] + 0.00411388 prot_G00602 [chloroplast] + 0.00354605 prot_G00645 [chloroplast] + 0.00334461 prot_G00899 [chloroplast] + 0.0105954 prot_G00948 [chloroplast] + 0.00721216 prot_G00996 [chloroplast] + 0.0170967 prot_G01606 [chloroplast] + 0.0266649 prot_G01623 [chloroplast] + 0.0033811 prot_G01673 [chloroplast] + 0.0118793 prot_G01704 [chloroplast] + 0.0144323 prot_P56761 [chloroplast] + 0.00342562 prot_P56779 [chloroplast] + 0.00150243 prot_P56781 [chloroplast] + 0.0025454 prot_P56782 [chloroplast] + 0.00239724 prot_P56790 [chloroplast] + 0.00163125 prot_P60129 [chloroplast] + 0.00139477 prot_P61839 [chloroplast] + 0.00161446 prot_P62095 [chloroplast] + 0.00152104 prot_P62100 [chloroplast] + 0.00138054 prot_P62109 [chloroplast] + 0.00172321 prot_P62113 [chloroplast] -> O2, oxygen [chloroplast] + 4 H+, proton [thylakoidLumen] + 2 Plastoquinol-9 [chloroplast]. photosystem II (EC 1.10.3.9), encoded by ATSah_0_CG10040 and ATSah_0_CG10560 and ATSah_0_CG11090 and ATSah_0_CG11100 and ATSah_0_1G15510 and ATSah_0_1G42560 and ATSah_0_1G60130 and ATSah_0_1G70900 and ATSah_0_2G15380 and ATSah_0_2G30860 and ATSah_0_3G30240 and ATSah_0_3G46130 and ATSah_0_4G29200 and AtCg00070 and AtCg00080 and AtCg00220 and AtCg00270 and AtCg00300 and AtCg00550 and AtCg00560 and AtCg00570 and AtCg00580 and AtCg00690 and AtCg00700.
- 2 H2O, water [chloroplast] + 4 H+, proton [chloroplast] + 4 Photon [chloroplast] + 2 Plastoquinone-9 [chloroplast] + 0.0101535 prot_G00236 [chloroplast] + 0.00851752 prot_G00247 [chloroplast] + 0.0043989 prot_G00294 [chloroplast] + 0.00585607 prot_G00357 [chloroplast] + 0.00411388 prot_G00602 [chloroplast] + 0.00354605 prot_G00645 [chloroplast] + 0.00334461 prot_G00899 [chloroplast] + 0.0105954 prot_G00948 [chloroplast] + 0.00721216 prot_G00996 [chloroplast] + 0.0033811 prot_G01591 [chloroplast] + 0.0170967 prot_G01637 [chloroplast] + 0.0118793 prot_G01662 [chloroplast] + 0.0266649 prot_G01737 [chloroplast] + 0.0144323 prot_P56761 [chloroplast] + 0.00342562 prot_P56779 [chloroplast] + 0.00150243 prot_P56781 [chloroplast] + 0.0025454 prot_P56782 [chloroplast] + 0.00239724 prot_P56790 [chloroplast] + 0.00163125 prot_P60129 [chloroplast] + 0.00139477 prot_P61839 [chloroplast] + 0.00161446 prot_P62095 [chloroplast] + 0.00152104 prot_P62100 [chloroplast] + 0.00138054 prot_P62109 [chloroplast] + 0.00172321 prot_P62113 [chloroplast] -> O2, oxygen [chloroplast] + 4 H+, proton [thylakoidLumen] + 2 Plastoquinol-9 [chloroplast]. photosystem II (EC 1.10.3.9), encoded by ATSah_0_CG10150 and ATSah_0_CG10660 and ATSah_0_CG10980 and ATSah_0_CG10990 and ATSah_0_1G15510 and ATSah_0_1G42560 and ATSah_0_1G60130 and ATSah_0_1G70900 and ATSah_0_2G15380 and ATSah_0_2G30860 and ATSah_0_3G30240 and ATSah_0_3G46130 and ATSah_0_4G29200 and AtCg00070 and AtCg00080 and AtCg00220 and AtCg00270 and AtCg00300 and AtCg00550 and AtCg00560 and AtCg00570 and AtCg00580 and AtCg00690 and AtCg00700.
- 2 H2O, water [chloroplast] + 4 H+, proton [chloroplast] + 4 Photon [chloroplast] + 2 Plastoquinone-9 [chloroplast] + 0.0101535 prot_G00236 [chloroplast] + 0.00851752 prot_G00247 [chloroplast] + 0.0043989 prot_G00294 [chloroplast] + 0.00585607 prot_G00357 [chloroplast] + 0.00411388 prot_G00602 [chloroplast] + 0.00354605 prot_G00645 [chloroplast] + 0.00334461 prot_G00899 [chloroplast] + 0.0105954 prot_G00948 [chloroplast] + 0.00721216 prot_G00996 [chloroplast] + 0.0033811 prot_G01591 [chloroplast] + 0.0170967 prot_G01606 [chloroplast] + 0.0118793 prot_G01704 [chloroplast] + 0.0266649 prot_G01737 [chloroplast] + 0.0144323 prot_P56761 [chloroplast] + 0.00342562 prot_P56779 [chloroplast] + 0.00150243 prot_P56781 [chloroplast] + 0.0025454 prot_P56782 [chloroplast] + 0.00239724 prot_P56790 [chloroplast] + 0.00163125 prot_P60129 [chloroplast] + 0.00139477 prot_P61839 [chloroplast] + 0.00161446 prot_P62095 [chloroplast] + 0.00152104 prot_P62100 [chloroplast] + 0.00138054 prot_P62109 [chloroplast] + 0.00172321 prot_P62113 [chloroplast] -> O2, oxygen [chloroplast] + 4 H+, proton [thylakoidLumen] + 2 Plastoquinol-9 [chloroplast]. photosystem II (EC 1.10.3.9), encoded by ATSah_0_CG10040 and ATSah_0_CG10660 and ATSah_0_CG10990 and ATSah_0_CG11090 and ATSah_0_1G15510 and ATSah_0_1G42560 and ATSah_0_1G60130 and ATSah_0_1G70900 and ATSah_0_2G15380 and ATSah_0_2G30860 and ATSah_0_3G30240 and ATSah_0_3G46130 and ATSah_0_4G29200 and AtCg00070 and AtCg00080 and AtCg00220 and AtCg00270 and AtCg00300 and AtCg00550 and AtCg00560 and AtCg00570 and AtCg00580 and AtCg00690 and AtCg00700.
- 2 H2O, water [chloroplast] + 4 H+, proton [chloroplast] + 4 Photon [chloroplast] + 2 Plastoquinone-9 [chloroplast] + 0.0101535 prot_G00236 [chloroplast] + 0.00851752 prot_G00247 [chloroplast] + 0.0043989 prot_G00294 [chloroplast] + 0.00585607 prot_G00357 [chloroplast] + 0.00411388 prot_G00602 [chloroplast] + 0.00354605 prot_G00645 [chloroplast] + 0.00334461 prot_G00899 [chloroplast] + 0.0105954 prot_G00948 [chloroplast] + 0.00721216 prot_G00996 [chloroplast] + 0.0170967 prot_G01637 [chloroplast] + 0.0033811 prot_G01673 [chloroplast] + 0.0118793 prot_G01704 [chloroplast] + 0.0266649 prot_G01737 [chloroplast] + 0.0144323 prot_P56761 [chloroplast] + 0.00342562 prot_P56779 [chloroplast] + 0.00150243 prot_P56781 [chloroplast] + 0.0025454 prot_P56782 [chloroplast] + 0.00239724 prot_P56790 [chloroplast] + 0.00163125 prot_P60129 [chloroplast] + 0.00139477 prot_P61839 [chloroplast] + 0.00161446 prot_P62095 [chloroplast] + 0.00152104 prot_P62100 [chloroplast] + 0.00138054 prot_P62109 [chloroplast] + 0.00172321 prot_P62113 [chloroplast] -> O2, oxygen [chloroplast] + 4 H+, proton [thylakoidLumen] + 2 Plastoquinol-9 [chloroplast]. photosystem II (EC 1.10.3.9), encoded by ATSah_0_CG10040 and ATSah_0_CG10660 and ATSah_0_CG10980 and ATSah_0_CG11100 and ATSah_0_1G15510 and ATSah_0_1G42560 and ATSah_0_1G60130 and ATSah_0_1G70900 and ATSah_0_2G15380 and ATSah_0_2G30860 and ATSah_0_3G30240 and ATSah_0_3G46130 and ATSah_0_4G29200 and AtCg00070 and AtCg00080 and AtCg00220 and AtCg00270 and AtCg00300 and AtCg00550 and AtCg00560 and AtCg00570 and AtCg00580 and AtCg00690 and AtCg00700.
- 2 H2O, water [chloroplast] + 4 H+, proton [chloroplast] + 4 Photon [chloroplast] + 2 Plastoquinone-9 [chloroplast] + 0.0101535 prot_G00236 [chloroplast] + 0.00851752 prot_G00247 [chloroplast] + 0.0043989 prot_G00294 [chloroplast] + 0.00585607 prot_G00357 [chloroplast] + 0.00411388 prot_G00602 [chloroplast] + 0.00354605 prot_G00645 [chloroplast] + 0.00334461 prot_G00899 [chloroplast] + 0.0105954 prot_G00948 [chloroplast] + 0.00721216 prot_G00996 [chloroplast] + 0.0115563 prot_G01681 [chloroplast] + 0.0033811 prot_G01701 [chloroplast] + 0.0170967 prot_G01712 [chloroplast] + 0.0266649 prot_G01737 [chloroplast] + 0.0144323 prot_P56761 [chloroplast] + 0.00342562 prot_P56779 [chloroplast] + 0.00150243 prot_P56781 [chloroplast] + 0.0025454 prot_P56782 [chloroplast] + 0.00239724 prot_P56790 [chloroplast] + 0.00163125 prot_P60129 [chloroplast] + 0.00139477 prot_P61839 [chloroplast] + 0.00161446 prot_P62095 [chloroplast] + 0.00152104 prot_P62100 [chloroplast] + 0.00138054 prot_P62109 [chloroplast] + 0.00172321 prot_P62113 [chloroplast] -> O2, oxygen [chloroplast] + 4 H+, proton [thylakoidLumen] + 2 Plastoquinol-9 [chloroplast]. photosystem II (EC 1.10.3.9), encoded by ATSah_0_CG10340 and ATSah_0_CG10660 and ATSah_0_CG10880 and ATSah_0_CG10890 and ATSah_0_1G15510 and ATSah_0_1G42560 and ATSah_0_1G60130 and ATSah_0_1G70900 and ATSah_0_2G15380 and ATSah_0_2G30860 and ATSah_0_3G30240 and ATSah_0_3G46130 and ATSah_0_4G29200 and AtCg00070 and AtCg00080 and AtCg00220 and AtCg00270 and AtCg00300 and AtCg00550 and AtCg00560 and AtCg00570 and AtCg00580 and AtCg00690 and AtCg00700.
- 2 H2O, water [chloroplast] + 4 H+, proton [chloroplast] + 4 Photon [chloroplast] + 2 Plastoquinone-9 [chloroplast] + 0.0101535 prot_G00236 [chloroplast] + 0.00851752 prot_G00247 [chloroplast] + 0.0043989 prot_G00294 [chloroplast] + 0.00585607 prot_G00357 [chloroplast] + 0.00411388 prot_G00602 [chloroplast] + 0.00354605 prot_G00645 [chloroplast] + 0.00334461 prot_G00899 [chloroplast] + 0.0105954 prot_G00948 [chloroplast] + 0.00721216 prot_G00996 [chloroplast] + 0.0266649 prot_G01623 [chloroplast] + 0.0170967 prot_G01637 [chloroplast] + 0.0115563 prot_G01681 [chloroplast] + 0.0033811 prot_G01701 [chloroplast] + 0.0144323 prot_P56761 [chloroplast] + 0.00342562 prot_P56779 [chloroplast] + 0.00150243 prot_P56781 [chloroplast] + 0.0025454 prot_P56782 [chloroplast] + 0.00239724 prot_P56790 [chloroplast] + 0.00163125 prot_P60129 [chloroplast] + 0.00139477 prot_P61839 [chloroplast] + 0.00161446 prot_P62095 [chloroplast] + 0.00152104 prot_P62100 [chloroplast] + 0.00138054 prot_P62109 [chloroplast] + 0.00172321 prot_P62113 [chloroplast] -> O2, oxygen [chloroplast] + 4 H+, proton [thylakoidLumen] + 2 Plastoquinol-9 [chloroplast]. photosystem II (EC 1.10.3.9), encoded by ATSah_0_CG10340 and ATSah_0_CG10560 and ATSah_0_CG10890 and ATSah_0_CG10980 and ATSah_0_1G15510 and ATSah_0_1G42560 and ATSah_0_1G60130 and ATSah_0_1G70900 and ATSah_0_2G15380 and ATSah_0_2G30860 and ATSah_0_3G30240 and ATSah_0_3G46130 and ATSah_0_4G29200 and AtCg00070 and AtCg00080 and AtCg00220 and AtCg00270 and AtCg00300 and AtCg00550 and AtCg00560 and AtCg00570 and AtCg00580 and AtCg00690 and AtCg00700.
- 2 H2O, water [chloroplast] + 4 H+, proton [chloroplast] + 4 Photon [chloroplast] + 2 Plastoquinone-9 [chloroplast] + 0.0101535 prot_G00236 [chloroplast] + 0.00851752 prot_G00247 [chloroplast] + 0.0043989 prot_G00294 [chloroplast] + 0.00585607 prot_G00357 [chloroplast] + 0.00411388 prot_G00602 [chloroplast] + 0.00354605 prot_G00645 [chloroplast] + 0.00334461 prot_G00899 [chloroplast] + 0.0105954 prot_G00948 [chloroplast] + 0.00721216 prot_G00996 [chloroplast] + 0.0033811 prot_G01591 [chloroplast] + 0.0266649 prot_G01623 [chloroplast] + 0.0115563 prot_G01681 [chloroplast] + 0.0170967 prot_G01712 [chloroplast] + 0.0144323 prot_P56761 [chloroplast] + 0.00342562 prot_P56779 [chloroplast] + 0.00150243 prot_P56781 [chloroplast] + 0.0025454 prot_P56782 [chloroplast] + 0.00239724 prot_P56790 [chloroplast] + 0.00163125 prot_P60129 [chloroplast] + 0.00139477 prot_P61839 [chloroplast] + 0.00161446 prot_P62095 [chloroplast] + 0.00152104 prot_P62100 [chloroplast] + 0.00138054 prot_P62109 [chloroplast] + 0.00172321 prot_P62113 [chloroplast] -> O2, oxygen [chloroplast] + 4 H+, proton [thylakoidLumen] + 2 Plastoquinol-9 [chloroplast]. photosystem II (EC 1.10.3.9), encoded by ATSah_0_CG10340 and ATSah_0_CG10560 and ATSah_0_CG10880 and ATSah_0_CG10990 and ATSah_0_1G15510 and ATSah_0_1G42560 and ATSah_0_1G60130 and ATSah_0_1G70900 and ATSah_0_2G15380 and ATSah_0_2G30860 and ATSah_0_3G30240 and ATSah_0_3G46130 and ATSah_0_4G29200 and AtCg00070 and AtCg00080 and AtCg00220 and AtCg00270 and AtCg00300 and AtCg00550 and AtCg00560 and AtCg00570 and AtCg00580 and AtCg00690 and AtCg00700.
- 2 H2O, water [chloroplast] + 4 H+, proton [chloroplast] + 4 Photon [chloroplast] + 2 Plastoquinone-9 [chloroplast] + 0.0101535 prot_G00236 [chloroplast] + 0.00851752 prot_G00247 [chloroplast] + 0.0043989 prot_G00294 [chloroplast] + 0.00585607 prot_G00357 [chloroplast] + 0.00411388 prot_G00602 [chloroplast] + 0.00354605 prot_G00645 [chloroplast] + 0.00334461 prot_G00899 [chloroplast] + 0.0105954 prot_G00948 [chloroplast] + 0.00721216 prot_G00996 [chloroplast] + 0.0170967 prot_G01606 [chloroplast] + 0.0118793 prot_G01662 [chloroplast] + 0.0033811 prot_G01701 [chloroplast] + 0.0266649 prot_G01722 [chloroplast] + 0.0144323 prot_P56761 [chloroplast] + 0.00342562 prot_P56779 [chloroplast] + 0.00150243 prot_P56781 [chloroplast] + 0.0025454 prot_P56782 [chloroplast] + 0.00239724 prot_P56790 [chloroplast] + 0.00163125 prot_P60129 [chloroplast] + 0.00139477 prot_P61839 [chloroplast] + 0.00161446 prot_P62095 [chloroplast] + 0.00152104 prot_P62100 [chloroplast] + 0.00138054 prot_P62109 [chloroplast] + 0.00172321 prot_P62113 [chloroplast] -> O2, oxygen [chloroplast] + 4 H+, proton [thylakoidLumen] + 2 Plastoquinol-9 [chloroplast]. photosystem II (EC 1.10.3.9), encoded by ATSah_0_CG10150 and ATSah_0_CG10620 and ATSah_0_CG10890 and ATSah_0_CG11090 and ATSah_0_1G15510 and ATSah_0_1G42560 and ATSah_0_1G60130 and ATSah_0_1G70900 and ATSah_0_2G15380 and ATSah_0_2G30860 and ATSah_0_3G30240 and ATSah_0_3G46130 and ATSah_0_4G29200 and AtCg00070 and AtCg00080 and AtCg00220 and AtCg00270 and AtCg00300 and AtCg00550 and AtCg00560 and AtCg00570 and AtCg00580 and AtCg00690 and AtCg00700.
- 2 H2O, water [chloroplast] + 4 H+, proton [chloroplast] + 4 Photon [chloroplast] + 2 Plastoquinone-9 [chloroplast] + 0.0101535 prot_G00236 [chloroplast] + 0.00851752 prot_G00247 [chloroplast] + 0.0043989 prot_G00294 [chloroplast] + 0.00585607 prot_G00357 [chloroplast] + 0.00411388 prot_G00602 [chloroplast] + 0.00354605 prot_G00645 [chloroplast] + 0.00334461 prot_G00899 [chloroplast] + 0.00721216 prot_G00996 [chloroplast] + 0.0106338 prot_G01424 [chloroplast] + 0.0170967 prot_G01637 [chloroplast] + 0.0118793 prot_G01693 [chloroplast] + 0.0033811 prot_G01701 [chloroplast] + 0.0266649 prot_G01722 [chloroplast] + 0.0144323 prot_P56761 [chloroplast] + 0.00342562 prot_P56779 [chloroplast] + 0.00150243 prot_P56781 [chloroplast] + 0.0025454 prot_P56782 [chloroplast] + 0.00239724 prot_P56790 [chloroplast] + 0.00163125 prot_P60129 [chloroplast] + 0.00139477 prot_P61839 [chloroplast] + 0.00161446 prot_P62095 [chloroplast] + 0.00152104 prot_P62100 [chloroplast] + 0.00138054 prot_P62109 [chloroplast] + 0.00172321 prot_P62113 [chloroplast] -> O2, oxygen [chloroplast] + 4 H+, proton [thylakoidLumen] + 2 Plastoquinol-9 [chloroplast]. photosystem II (EC 1.10.3.9), encoded by ATSah_0_CG10620 and ATSah_0_CG10890 and ATSah_0_CG10980 and ATSah_0_CG11420 and ATSah_0_1G15510 and ATSah_0_1G42560 and ATSah_0_1G60130 and ATSah_0_1G70900 and ATSah_0_2G15380 and ATSah_0_2G30860 and ATSah_0_3G30240 and ATSah_0_4G29200 and ATSah_0_5G64760 and AtCg00070 and AtCg00080 and AtCg00220 and AtCg00270 and AtCg00300 and AtCg00550 and AtCg00560 and AtCg00570 and AtCg00580 and AtCg00690 and AtCg00700.
- 2 H2O, water [chloroplast] + 4 H+, proton [chloroplast] + 4 Photon [chloroplast] + 2 Plastoquinone-9 [chloroplast] + 0.0101535 prot_G00236 [chloroplast] + 0.00851752 prot_G00247 [chloroplast] + 0.0043989 prot_G00294 [chloroplast] + 0.00585607 prot_G00357 [chloroplast] + 0.00411388 prot_G00602 [chloroplast] + 0.00354605 prot_G00645 [chloroplast] + 0.00334461 prot_G00899 [chloroplast] + 0.0105954 prot_G00948 [chloroplast] + 0.00721216 prot_G00996 [chloroplast] + 0.0118793 prot_G01662 [chloroplast] + 0.0033811 prot_G01673 [chloroplast] + 0.0170967 prot_G01712 [chloroplast] + 0.0266649 prot_G01722 [chloroplast] + 0.0144323 prot_P56761 [chloroplast] + 0.00342562 prot_P56779 [chloroplast] + 0.00150243 prot_P56781 [chloroplast] + 0.0025454 prot_P56782 [chloroplast] + 0.00239724 prot_P56790 [chloroplast] + 0.00163125 prot_P60129 [chloroplast] + 0.00139477 prot_P61839 [chloroplast] + 0.00161446 prot_P62095 [chloroplast] + 0.00152104 prot_P62100 [chloroplast] + 0.00138054 prot_P62109 [chloroplast] + 0.00172321 prot_P62113 [chloroplast] -> O2, oxygen [chloroplast] + 4 H+, proton [thylakoidLumen] + 2 Plastoquinol-9 [chloroplast]. photosystem II (EC 1.10.3.9), encoded by ATSah_0_CG10150 and ATSah_0_CG10620 and ATSah_0_CG10880 and ATSah_0_CG11100 and ATSah_0_1G15510 and ATSah_0_1G42560 and ATSah_0_1G60130 and ATSah_0_1G70900 and ATSah_0_2G15380 and ATSah_0_2G30860 and ATSah_0_3G30240 and ATSah_0_3G46130 and ATSah_0_4G29200 and AtCg00070 and AtCg00080 and AtCg00220 and AtCg00270 and AtCg00300 and AtCg00550 and AtCg00560 and AtCg00570 and AtCg00580 and AtCg00690 and AtCg00700.
- 2 H2O, water [chloroplast] + 4 H+, proton [chloroplast] + 4 Photon [chloroplast] + 2 Plastoquinone-9 [chloroplast] + 0.0101535 prot_G00236 [chloroplast] + 0.00851752 prot_G00247 [chloroplast] + 0.0043989 prot_G00294 [chloroplast] + 0.00585607 prot_G00357 [chloroplast] + 0.00411388 prot_G00602 [chloroplast] + 0.00354605 prot_G00645 [chloroplast] + 0.00334461 prot_G00899 [chloroplast] + 0.0105954 prot_G00948 [chloroplast] + 0.00721216 prot_G00996 [chloroplast] + 0.0170967 prot_G01606 [chloroplast] + 0.0033811 prot_G01673 [chloroplast] + 0.0115563 prot_G01681 [chloroplast] + 0.0266649 prot_G01748 [chloroplast] + 0.0144323 prot_P56761 [chloroplast] + 0.00342562 prot_P56779 [chloroplast] + 0.00150243 prot_P56781 [chloroplast] + 0.0025454 prot_P56782 [chloroplast] + 0.00239724 prot_P56790 [chloroplast] + 0.00163125 prot_P60129 [chloroplast] + 0.00139477 prot_P61839 [chloroplast] + 0.00161446 prot_P62095 [chloroplast] + 0.00152104 prot_P62100 [chloroplast] + 0.00138054 prot_P62109 [chloroplast] + 0.00172321 prot_P62113 [chloroplast] -> O2, oxygen [chloroplast] + 4 H+, proton [thylakoidLumen] + 2 Plastoquinol-9 [chloroplast]. photosystem II (EC 1.10.3.9), encoded by ATSah_0_CG10210 and ATSah_0_CG10340 and ATSah_0_CG11090 and ATSah_0_CG11100 and ATSah_0_1G15510 and ATSah_0_1G42560 and ATSah_0_1G60130 and ATSah_0_1G70900 and ATSah_0_2G15380 and ATSah_0_2G30860 and ATSah_0_3G30240 and ATSah_0_3G46130 and ATSah_0_4G29200 and AtCg00070 and AtCg00080 and AtCg00220 and AtCg00270 and AtCg00300 and AtCg00550 and AtCg00560 and AtCg00570 and AtCg00580 and AtCg00690 and AtCg00700.
- 2 H2O, water [chloroplast] + 4 H+, proton [chloroplast] + 4 Photon [chloroplast] + 2 Plastoquinone-9 [chloroplast] + 0.0101535 prot_G00236 [chloroplast] + 0.00851752 prot_G00247 [chloroplast] + 0.0043989 prot_G00294 [chloroplast] + 0.00585607 prot_G00357 [chloroplast] + 0.00411388 prot_G00602 [chloroplast] + 0.00354605 prot_G00645 [chloroplast] + 0.00334461 prot_G00899 [chloroplast] + 0.0105954 prot_G00948 [chloroplast] + 0.00721216 prot_G00996 [chloroplast] + 0.0033811 prot_G01591 [chloroplast] + 0.0170967 prot_G01637 [chloroplast] + 0.0118793 prot_G01662 [chloroplast] + 0.0266649 prot_G01722 [chloroplast] + 0.0144323 prot_P56761 [chloroplast] + 0.00342562 prot_P56779 [chloroplast] + 0.00150243 prot_P56781 [chloroplast] + 0.0025454 prot_P56782 [chloroplast] + 0.00239724 prot_P56790 [chloroplast] + 0.00163125 prot_P60129 [chloroplast] + 0.00139477 prot_P61839 [chloroplast] + 0.00161446 prot_P62095 [chloroplast] + 0.00152104 prot_P62100 [chloroplast] + 0.00138054 prot_P62109 [chloroplast] + 0.00172321 prot_P62113 [chloroplast] -> O2, oxygen [chloroplast] + 4 H+, proton [thylakoidLumen] + 2 Plastoquinol-9 [chloroplast]. photosystem II (EC 1.10.3.9), encoded by ATSah_0_CG10150 and ATSah_0_CG10620 and ATSah_0_CG10980 and ATSah_0_CG10990 and ATSah_0_1G15510 and ATSah_0_1G42560 and ATSah_0_1G60130 and ATSah_0_1G70900 and ATSah_0_2G15380 and ATSah_0_2G30860 and ATSah_0_3G30240 and ATSah_0_3G46130 and ATSah_0_4G29200 and AtCg00070 and AtCg00080 and AtCg00220 and AtCg00270 and AtCg00300 and AtCg00550 and AtCg00560 and AtCg00570 and AtCg00580 and AtCg00690 and AtCg00700.
- 2 H2O, water [chloroplast] + 4 H+, proton [chloroplast] + 4 Photon [chloroplast] + 2 Plastoquinone-9 [chloroplast] + 0.0101535 prot_G00236 [chloroplast] + 0.00851752 prot_G00247 [chloroplast] + 0.0043989 prot_G00294 [chloroplast] + 0.00585607 prot_G00357 [chloroplast] + 0.00411388 prot_G00602 [chloroplast] + 0.00354605 prot_G00645 [chloroplast] + 0.00334461 prot_G00899 [chloroplast] + 0.0105954 prot_G00948 [chloroplast] + 0.00721216 prot_G00996 [chloroplast] + 0.0033811 prot_G01591 [chloroplast] + 0.0170967 prot_G01606 [chloroplast] + 0.0118793 prot_G01704 [chloroplast] + 0.0266649 prot_G01722 [chloroplast] + 0.0144323 prot_P56761 [chloroplast] + 0.00342562 prot_P56779 [chloroplast] + 0.00150243 prot_P56781 [chloroplast] + 0.0025454 prot_P56782 [chloroplast] + 0.00239724 prot_P56790 [chloroplast] + 0.00163125 prot_P60129 [chloroplast] + 0.00139477 prot_P61839 [chloroplast] + 0.00161446 prot_P62095 [chloroplast] + 0.00152104 prot_P62100 [chloroplast] + 0.00138054 prot_P62109 [chloroplast] + 0.00172321 prot_P62113 [chloroplast] -> O2, oxygen [chloroplast] + 4 H+, proton [thylakoidLumen] + 2 Plastoquinol-9 [chloroplast]. photosystem II (EC 1.10.3.9), encoded by ATSah_0_CG10040 and ATSah_0_CG10620 and ATSah_0_CG10990 and ATSah_0_CG11090 and ATSah_0_1G15510 and ATSah_0_1G42560 and ATSah_0_1G60130 and ATSah_0_1G70900 and ATSah_0_2G15380 and ATSah_0_2G30860 and ATSah_0_3G30240 and ATSah_0_3G46130 and ATSah_0_4G29200 and AtCg00070 and AtCg00080 and AtCg00220 and AtCg00270 and AtCg00300 and AtCg00550 and AtCg00560 and AtCg00570 and AtCg00580 and AtCg00690 and AtCg00700.
- 2 H2O, water [chloroplast] + 4 H+, proton [chloroplast] + 4 Photon [chloroplast] + 2 Plastoquinone-9 [chloroplast] + 0.0101535 prot_G00236 [chloroplast] + 0.00851752 prot_G00247 [chloroplast] + 0.0043989 prot_G00294 [chloroplast] + 0.00585607 prot_G00357 [chloroplast] + 0.00411388 prot_G00602 [chloroplast] + 0.00354605 prot_G00645 [chloroplast] + 0.00334461 prot_G00899 [chloroplast] + 0.0105954 prot_G00948 [chloroplast] + 0.00721216 prot_G00996 [chloroplast] + 0.0170967 prot_G01637 [chloroplast] + 0.0033811 prot_G01673 [chloroplast] + 0.0118793 prot_G01704 [chloroplast] + 0.0266649 prot_G01722 [chloroplast] + 0.0144323 prot_P56761 [chloroplast] + 0.00342562 prot_P56779 [chloroplast] + 0.00150243 prot_P56781 [chloroplast] + 0.0025454 prot_P56782 [chloroplast] + 0.00239724 prot_P56790 [chloroplast] + 0.00163125 prot_P60129 [chloroplast] + 0.00139477 prot_P61839 [chloroplast] + 0.00161446 prot_P62095 [chloroplast] + 0.00152104 prot_P62100 [chloroplast] + 0.00138054 prot_P62109 [chloroplast] + 0.00172321 prot_P62113 [chloroplast] -> O2, oxygen [chloroplast] + 4 H+, proton [thylakoidLumen] + 2 Plastoquinol-9 [chloroplast]. photosystem II (EC 1.10.3.9), encoded by ATSah_0_CG10040 and ATSah_0_CG10620 and ATSah_0_CG10980 and ATSah_0_CG11100 and ATSah_0_1G15510 and ATSah_0_1G42560 and ATSah_0_1G60130 and ATSah_0_1G70900 and ATSah_0_2G15380 and ATSah_0_2G30860 and ATSah_0_3G30240 and ATSah_0_3G46130 and ATSah_0_4G29200 and AtCg00070 and AtCg00080 and AtCg00220 and AtCg00270 and AtCg00300 and AtCg00550 and AtCg00560 and AtCg00570 and AtCg00580 and AtCg00690 and AtCg00700.
- 2 H2O, water [chloroplast] + 4 H+, proton [chloroplast] + 4 Photon [chloroplast] + 2 Plastoquinone-9 [chloroplast] + 0.0101535 prot_G00236 [chloroplast] + 0.00851752 prot_G00247 [chloroplast] + 0.0043989 prot_G00294 [chloroplast] + 0.00585607 prot_G00357 [chloroplast] + 0.00411388 prot_G00602 [chloroplast] + 0.00354605 prot_G00645 [chloroplast] + 0.00334461 prot_G00899 [chloroplast] + 0.0105954 prot_G00948 [chloroplast] + 0.00721216 prot_G00996 [chloroplast] + 0.0115563 prot_G01681 [chloroplast] + 0.0033811 prot_G01701 [chloroplast] + 0.0170967 prot_G01712 [chloroplast] + 0.0266649 prot_G01722 [chloroplast] + 0.0144323 prot_P56761 [chloroplast] + 0.00342562 prot_P56779 [chloroplast] + 0.00150243 prot_P56781 [chloroplast] + 0.0025454 prot_P56782 [chloroplast] + 0.00239724 prot_P56790 [chloroplast] + 0.00163125 prot_P60129 [chloroplast] + 0.00139477 prot_P61839 [chloroplast] + 0.00161446 prot_P62095 [chloroplast] + 0.00152104 prot_P62100 [chloroplast] + 0.00138054 prot_P62109 [chloroplast] + 0.00172321 prot_P62113 [chloroplast] -> O2, oxygen [chloroplast] + 4 H+, proton [thylakoidLumen] + 2 Plastoquinol-9 [chloroplast]. photosystem II (EC 1.10.3.9), encoded by ATSah_0_CG10340 and ATSah_0_CG10620 and ATSah_0_CG10880 and ATSah_0_CG10890 and ATSah_0_1G15510 and ATSah_0_1G42560 and ATSah_0_1G60130 and ATSah_0_1G70900 and ATSah_0_2G15380 and ATSah_0_2G30860 and ATSah_0_3G30240 and ATSah_0_3G46130 and ATSah_0_4G29200 and AtCg00070 and AtCg00080 and AtCg00220 and AtCg00270 and AtCg00300 and AtCg00550 and AtCg00560 and AtCg00570 and AtCg00580 and AtCg00690 and AtCg00700.
- 2 H2O, water [chloroplast] + 4 H+, proton [chloroplast] + 4 Photon [chloroplast] + 2 Plastoquinone-9 [chloroplast] + 0.0101535 prot_G00236 [chloroplast] + 0.00851752 prot_G00247 [chloroplast] + 0.0043989 prot_G00294 [chloroplast] + 0.00585607 prot_G00357 [chloroplast] + 0.00411388 prot_G00602 [chloroplast] + 0.00354605 prot_G00645 [chloroplast] + 0.00334461 prot_G00899 [chloroplast] + 0.0105954 prot_G00948 [chloroplast] + 0.00721216 prot_G00996 [chloroplast] + 0.0266649 prot_G01579 [chloroplast] + 0.0033811 prot_G01591 [chloroplast] + 0.0170967 prot_G01606 [chloroplast] + 0.0118793 prot_G01662 [chloroplast] + 0.0144323 prot_P56761 [chloroplast] + 0.00342562 prot_P56779 [chloroplast] + 0.00150243 prot_P56781 [chloroplast] + 0.0025454 prot_P56782 [chloroplast] + 0.00239724 prot_P56790 [chloroplast] + 0.00163125 prot_P60129 [chloroplast] + 0.00139477 prot_P61839 [chloroplast] + 0.00161446 prot_P62095 [chloroplast] + 0.00152104 prot_P62100 [chloroplast] + 0.00138054 prot_P62109 [chloroplast] + 0.00172321 prot_P62113 [chloroplast] -> O2, oxygen [chloroplast] + 4 H+, proton [thylakoidLumen] + 2 Plastoquinol-9 [chloroplast]. photosystem II (EC 1.10.3.9), encoded by ATSah_0_CG10150 and ATSah_0_CG10480 and ATSah_0_CG10990 and ATSah_0_CG11090 and ATSah_0_1G15510 and ATSah_0_1G42560 and ATSah_0_1G60130 and ATSah_0_1G70900 and ATSah_0_2G15380 and ATSah_0_2G30860 and ATSah_0_3G30240 and ATSah_0_3G46130 and ATSah_0_4G29200 and AtCg00070 and AtCg00080 and AtCg00220 and AtCg00270 and AtCg00300 and AtCg00550 and AtCg00560 and AtCg00570 and AtCg00580 and AtCg00690 and AtCg00700.
- 2 H2O, water [chloroplast] + 4 H+, proton [chloroplast] + 4 Photon [chloroplast] + 2 Plastoquinone-9 [chloroplast] + 0.0101535 prot_G00236 [chloroplast] + 0.00851752 prot_G00247 [chloroplast] + 0.0043989 prot_G00294 [chloroplast] + 0.00585607 prot_G00357 [chloroplast] + 0.00411388 prot_G00602 [chloroplast] + 0.00354605 prot_G00645 [chloroplast] + 0.00334461 prot_G00899 [chloroplast] + 0.0105954 prot_G00948 [chloroplast] + 0.00721216 prot_G00996 [chloroplast] + 0.0266649 prot_G01579 [chloroplast] + 0.0170967 prot_G01637 [chloroplast] + 0.0118793 prot_G01662 [chloroplast] + 0.0033811 prot_G01673 [chloroplast] + 0.0144323 prot_P56761 [chloroplast] + 0.00342562 prot_P56779 [chloroplast] + 0.00150243 prot_P56781 [chloroplast] + 0.0025454 prot_P56782 [chloroplast] + 0.00239724 prot_P56790 [chloroplast] + 0.00163125 prot_P60129 [chloroplast] + 0.00139477 prot_P61839 [chloroplast] + 0.00161446 prot_P62095 [chloroplast] + 0.00152104 prot_P62100 [chloroplast] + 0.00138054 prot_P62109 [chloroplast] + 0.00172321 prot_P62113 [chloroplast] -> O2, oxygen [chloroplast] + 4 H+, proton [thylakoidLumen] + 2 Plastoquinol-9 [chloroplast]. photosystem II (EC 1.10.3.9), encoded by ATSah_0_CG10150 and ATSah_0_CG10480 and ATSah_0_CG10980 and ATSah_0_CG11100 and ATSah_0_1G15510 and ATSah_0_1G42560 and ATSah_0_1G60130 and ATSah_0_1G70900 and ATSah_0_2G15380 and ATSah_0_2G30860 and ATSah_0_3G30240 and ATSah_0_3G46130 and ATSah_0_4G29200 and AtCg00070 and AtCg00080 and AtCg00220 and AtCg00270 and AtCg00300 and AtCg00550 and AtCg00560 and AtCg00570 and AtCg00580 and AtCg00690 and AtCg00700.
- 2 H2O, water [chloroplast] + 4 H+, proton [chloroplast] + 4 Photon [chloroplast] + 2 Plastoquinone-9 [chloroplast] + 0.0101535 prot_G00236 [chloroplast] + 0.00851752 prot_G00247 [chloroplast] + 0.0043989 prot_G00294 [chloroplast] + 0.00585607 prot_G00357 [chloroplast] + 0.00411388 prot_G00602 [chloroplast] + 0.00354605 prot_G00645 [chloroplast] + 0.00334461 prot_G00899 [chloroplast] + 0.0105954 prot_G00948 [chloroplast] + 0.00721216 prot_G00996 [chloroplast] + 0.0266649 prot_G01579 [chloroplast] + 0.0170967 prot_G01606 [chloroplast] + 0.0033811 prot_G01673 [chloroplast] + 0.0118793 prot_G01704 [chloroplast] + 0.0144323 prot_P56761 [chloroplast] + 0.00342562 prot_P56779 [chloroplast] + 0.00150243 prot_P56781 [chloroplast] + 0.0025454 prot_P56782 [chloroplast] + 0.00239724 prot_P56790 [chloroplast] + 0.00163125 prot_P60129 [chloroplast] + 0.00139477 prot_P61839 [chloroplast] + 0.00161446 prot_P62095 [chloroplast] + 0.00152104 prot_P62100 [chloroplast] + 0.00138054 prot_P62109 [chloroplast] + 0.00172321 prot_P62113 [chloroplast] -> O2, oxygen [chloroplast] + 4 H+, proton [thylakoidLumen] + 2 Plastoquinol-9 [chloroplast]. photosystem II (EC 1.10.3.9), encoded by ATSah_0_CG10040 and ATSah_0_CG10480 and ATSah_0_CG11090 and ATSah_0_CG11100 and ATSah_0_1G15510 and ATSah_0_1G42560 and ATSah_0_1G60130 and ATSah_0_1G70900 and ATSah_0_2G15380 and ATSah_0_2G30860 and ATSah_0_3G30240 and ATSah_0_3G46130 and ATSah_0_4G29200 and AtCg00070 and AtCg00080 and AtCg00220 and AtCg00270 and AtCg00300 and AtCg00550 and AtCg00560 and AtCg00570 and AtCg00580 and AtCg00690 and AtCg00700.
- 2 H2O, water [chloroplast] + 4 H+, proton [chloroplast] + 4 Photon [chloroplast] + 2 Plastoquinone-9 [chloroplast] + 0.0101535 prot_G00236 [chloroplast] + 0.00851752 prot_G00247 [chloroplast] + 0.0043989 prot_G00294 [chloroplast] + 0.00585607 prot_G00357 [chloroplast] + 0.00411388 prot_G00602 [chloroplast] + 0.00354605 prot_G00645 [chloroplast] + 0.00334461 prot_G00899 [chloroplast] + 0.0105954 prot_G00948 [chloroplast] + 0.00721216 prot_G00996 [chloroplast] + 0.0266649 prot_G01579 [chloroplast] + 0.0170967 prot_G01637 [chloroplast] + 0.0115563 prot_G01681 [chloroplast] + 0.0033811 prot_G01701 [chloroplast] + 0.0144323 prot_P56761 [chloroplast] + 0.00342562 prot_P56779 [chloroplast] + 0.00150243 prot_P56781 [chloroplast] + 0.0025454 prot_P56782 [chloroplast] + 0.00239724 prot_P56790 [chloroplast] + 0.00163125 prot_P60129 [chloroplast] + 0.00139477 prot_P61839 [chloroplast] + 0.00161446 prot_P62095 [chloroplast] + 0.00152104 prot_P62100 [chloroplast] + 0.00138054 prot_P62109 [chloroplast] + 0.00172321 prot_P62113 [chloroplast] -> O2, oxygen [chloroplast] + 4 H+, proton [thylakoidLumen] + 2 Plastoquinol-9 [chloroplast]. photosystem II (EC 1.10.3.9), encoded by ATSah_0_CG10340 and ATSah_0_CG10480 and ATSah_0_CG10890 and ATSah_0_CG10980 and ATSah_0_1G15510 and ATSah_0_1G42560 and ATSah_0_1G60130 and ATSah_0_1G70900 and ATSah_0_2G15380 and ATSah_0_2G30860 and ATSah_0_3G30240 and ATSah_0_3G46130 and ATSah_0_4G29200 and AtCg00070 and AtCg00080 and AtCg00220 and AtCg00270 and AtCg00300 and AtCg00550 and AtCg00560 and AtCg00570 and AtCg00580 and AtCg00690 and AtCg00700.
- 2 H2O, water [chloroplast] + 4 H+, proton [chloroplast] + 4 Photon [chloroplast] + 2 Plastoquinone-9 [chloroplast] + 0.0101535 prot_G00236 [chloroplast] + 0.00851752 prot_G00247 [chloroplast] + 0.0043989 prot_G00294 [chloroplast] + 0.00585607 prot_G00357 [chloroplast] + 0.00411388 prot_G00602 [chloroplast] + 0.00354605 prot_G00645 [chloroplast] + 0.00334461 prot_G00899 [chloroplast] + 0.00721216 prot_G00996 [chloroplast] + 0.0106338 prot_G01424 [chloroplast] + 0.0170967 prot_G01637 [chloroplast] + 0.0033811 prot_G01673 [chloroplast] + 0.0118793 prot_G01719 [chloroplast] + 0.0266649 prot_G01722 [chloroplast] + 0.0144323 prot_P56761 [chloroplast] + 0.00342562 prot_P56779 [chloroplast] + 0.00150243 prot_P56781 [chloroplast] + 0.0025454 prot_P56782 [chloroplast] + 0.00239724 prot_P56790 [chloroplast] + 0.00163125 prot_P60129 [chloroplast] + 0.00139477 prot_P61839 [chloroplast] + 0.00161446 prot_P62095 [chloroplast] + 0.00152104 prot_P62100 [chloroplast] + 0.00138054 prot_P62109 [chloroplast] + 0.00172321 prot_P62113 [chloroplast] -> O2, oxygen [chloroplast] + 4 H+, proton [thylakoidLumen] + 2 Plastoquinol-9 [chloroplast]. photosystem II (EC 1.10.3.9), encoded by ATSah_0_CG10620 and ATSah_0_CG10980 and ATSah_0_CG11100 and ATSah_0_CG11620 and ATSah_0_1G15510 and ATSah_0_1G42560 and ATSah_0_1G60130 and ATSah_0_1G70900 and ATSah_0_2G15380 and ATSah_0_2G30860 and ATSah_0_3G30240 and ATSah_0_4G29200 and ATSah_0_5G64760 and AtCg00070 and AtCg00080 and AtCg00220 and AtCg00270 and AtCg00300 and AtCg00550 and AtCg00560 and AtCg00570 and AtCg00580 and AtCg00690 and AtCg00700.

Subsystem: Water-water cycle